# Catabolism of benzyl esters into benzoates (areCBA operon) (SMP0535256)

Organism: Bacteroides thetaiotaomicron VPI-5482
Category: Metabolite Pathway / Metabolic
Propagated by homology from SMP0290485

## Summary
The areCBA operon in Acinetobacter sp. strain ADP1 is activated in response to the presence of aromatic compounds, particularly benzyl acetate, which diffuses into the bacterial cell when its extracellular concentration reaches a threshold level. Upon entry into the cell, benzyl acetate serves as an inducer that triggers the transcriptional activation of the operon through the action of the regulatory protein AreR. AreR, a member of the NtrC/XylR family, binds to specific regulatory sequences located upstream of the promoter region of the areCBA operon, enhancing the RNA polymerase recruitment and initiation of transcription. The operon comprises three genes: areA, areB, and areC. The AreA protein, an esterase, catalyzes the hydrolysis of benzyl acetate, converting it into benzyl alcohol and acetic acid, thereby initiating the degradation process. Subsequently, the alcohol is converted into benzaldehyde by the action of AreB, an alcohol dehydrogenase, which facilitates the oxidation of benzyl alcohol to its corresponding aldehyde. Finally, AreC, a dehydrogenase, further processes benzaldehyde into salicylate, which integrates into the β-ketoadipate pathway for subsequent degradation, allowing the bacteria to utilize these aromatic compounds as carbon sources. This structured sequence of reactions, coupled with AreR's regulatory function, ensures efficient catabolism of benzyl alkanoates, allowing Acinetobacter sp. strain ADP1 to thrive in environments rich in these compounds. The coordinate induction of the areCBA operon through AreR exemplifies a finely tuned mechanism that responds dynamically to environmental cues, ultimately facilitating the bacterium's adaptability and metabolic versatility.